Organism: Homo sapiens
Category: Metabolic

Description:
A triglyceride (TG, triacylglycerol, TAG, or triacylglyceride) is an ester derived from glycerol and three fatty acids. Triglycerides are the main constituents of body fat in humans and other animals, as well as vegetable fat. They are also present in the blood to enable the bidirectional transference of adipose fat and blood glucose from the liver, and are a major component of human skin oils. (Wikipedia) De novo biosynthesis of triglycerides is also known as the phosphatidic acid pathway, and it is mainly associated with the liver and adipose tissue. All membrane-localized enzymes are coloured dark green in the image. First, dihydroxyacetone phosphate (or glycerone phosphate) from glycolysis is used by the cytosolic enzyme glycerol-3-phosphate dehydrogenase [NAD(+)] to synthesize sn-glycerol 3-phosphate. Second, the mitochondrial outer membrane enzyme glycerol-3-phosphate acyltransferase esterifies an acyl-group to the sn-1 position of sn-glycerol 3-phosphate to form 1-acyl-sn-glycerol 3-phosphate (lysophosphatidic acid or LPA). The next three steps are localized to the endoplasmic reticulum membrane. The enzyme 1-acyl-sn-glycerol-3-phosphate acyltransferase converts LPA into phosphatidic acid (1,2-diacyl-sn-glycerol 3-phosphate) by esterifying an acyl-group to the sn-2 position of the glycerol backbone. Next, magnesium-dependent phosphatidate phosphatase catalyzes the conversion of phosphatidic acid into diacylglycerol. Last, the enzyme diacylglycerol O-acyltransferase synthesizes triacylglycerol from diacylglycerol and a fatty acyl-CoA.

Reactions:
1. NADH + Dihydroxyacetone phosphate + Hydrogen Ion => NAD + Glycerol 3-phosphate; catalysed by Glycerol-3-phosphate dehydrogenase [NAD(+)], cytoplasmic (GPD1)
2. Eicosanoyl-CoA + Glycerol 3-phosphate => Coenzyme A + LPA(20:0/0:0); catalysed by Glycerol-3-phosphate acyltransferase 1, mitochondrial (GPAM)
3. LPA(20:0/0:0) + Octanoyl-CoA => Coenzyme A + PA(20:0/8:0); catalysed by 1-acyl-sn-glycerol-3-phosphate acyltransferase alpha (AGPAT1)
4. Water + PA(20:0/8:0) => DG(20:0/8:0/0:0) + Phosphate; catalysed by Phosphatidate phosphatase LPIN1 (LPIN1)
5. Lauroyl-CoA + DG(20:0/8:0/0:0) => Coenzyme A + TG(20:0/8:0/12:0); catalysed by Diacylglycerol O-acyltransferase 1 (DGAT1)

Linked pathways:
Glycolysis via Dihydroxyacetone phosphate

Proteins:
Glycerol-3-phosphate acyltransferase 1, mitochondrial (GPAM, Q9HCL2); Glycerol-3-phosphate dehydrogenase [NAD(+)], cytoplasmic (GPD1, P21695); 1-acyl-sn-glycerol-3-phosphate acyltransferase alpha (AGPAT1, Q99943); Diacylglycerol O-acyltransferase 1 (DGAT1, O75907); Phosphatidate phosphatase LPIN1 (LPIN1, Q14693)

Metabolites:
Coenzyme A; DG(20:0/8:0/0:0); Dihydroxyacetone phosphate; Eicosanoyl-CoA; Glycerol 3-phosphate; Hydrogen Ion; LPA(20:0/0:0); Lauroyl-CoA; NAD; NADH; Octanoyl-CoA; PA(20:0/8:0); Phosphate; TG(20:0/8:0/12:0); Water

References:
PMID 18238778, PMID 21873652, PMID 16214399, PMID 8944226, PMID 24549054, PMID 7772607, PMID 14702039, PMID 17974005

Pathway: De Novo Triacylglycerol Biosynthesis TG(20:0/8:0/12:0) (SMP0026261, PW027136)